One subsystem of Halomonas_elongata_ModelV3 (EnuhBlaise/Halomonas-elongata-Genome-Scale-Model), a genome-scale metabolic model of Halomonas elongata: 3 reactions and 3 genes.
The model file names no subsystems; reactions are grouped by the subsystem or pathway that their identifiers have in BiGG, VMH, KEGG or MetaCyc, so a group may be only a fragment of its pathway.

- Dihydroneopterin => Glycolaldehyde + 2 Amino 4 hydroxy 6 hydroxymethyl 7 8 dihydropteridine in the cytosol. Dihydroneopterin aldolase, encoded by fig_6666666_879901_peg_1824.
- 4-Aminobenzoate + 2 Amino 4 hydroxy 6 hydroxymethyl 7 8 dihydropteridine => Dihydropteroate + H2O in the cytosol. Dihydropteroate synthase, encoded by fig_6666666_879901_peg_3150.
- Chorismate + Ammonium => 4-amino-4-deoxychorismate + H2O in the cytosol. PABB (EC 2.6.1.85), encoded by fig_6666666_879901_peg_2922.

Subsystem: Folate biosynthesis